AGORA2 Escherichia coli LCT EC52: Purine catabolism
Organism: Escherichia coli LCT EC52
17 reactions and 28 genes.

reaction | equation | compartment | EC | gene rule | PMID
5AIZCDC: 5aizc decarboxylase | 5-amino-1-(5-phospho-D-ribosyl)imidazole-4-carboxylate + H+ → 5-amino-1-(5-phospho-D-ribosyl)imidazole + CO2 | cytosol | 4.1.1.21 | (D833_RS0114415 and D833_RS0114410) or D833_RS0114410 or D833_RS0114415 | -
5HISAH: 5-Hydroxyisourate amidohydrolase | 5-Hydroxyisourate + H2O ⇌ 5-Hydroxy-2-oxo-4-ureido-2,5-dihydro-1H-imidazole-5-carboxylate + H+ | cytosol | - | WP_000126520.1 or D833_RS0117290 | -
ADA: Adenosine Deaminase | Adenosine + H2O + H+ → Inosine + Ammonium | cytosol | 3.5.4.4 | WP_000567511.1 or D833_RS0119895 | -
PUNP5: Purine-Nucleoside Phosphorylase (Inosine) | Inosine + phosphate ⇌ Hypoxanthine + alpha-D-Ribose 1-phosphate | cytosol | 2.4.2.1, 2.4.2.15 | D833_RS0123780 or D833_RS0102575 or (WP_000283878.1 or WP_000224879.1) | -
PUNP6: Purine-Nucleoside Phosphorylase (Deoxyinosine) | Deoxyinosine + phosphate ⇌ 2-Deoxy-D-ribose 1-phosphate + Hypoxanthine | cytosol | 2.4.2.1, 2.4.2.4 | D833_RS0123780 or D833_RS0102575 or (WP_000224879.1 or WP_000283878.1) | -
PUNP2: Purine-Nucleoside Phosphorylase (Deoxyadenosine) | 2-deoxyadenosine + phosphate ⇌ 2-Deoxy-D-ribose 1-phosphate + Adenine | cytosol | 2.4.2.1 | D833_RS0123780 or D833_RS0102575 or (WP_000224879.1 or WP_000283878.1) | -
PUNP4: Purine-Nucleoside Phosphorylase (Deoxyguanosine) | Deoxyguanosine + phosphate ⇌ 2-Deoxy-D-ribose 1-phosphate + Guanine | cytosol | 2.4.2.1, 2.4.2.4 | D833_RS0123780 or D833_RS0102575 or (WP_000224879.1 or WP_000283878.1) | -
GUAD: Guanine Deaminase | Guanine + H2O + H+ → Ammonium + Xanthine | cytosol | 3.5.4.3 | (WP_000012245.1 or D833_RS0104655) or (WP_000567511.1 or D833_RS0119895) | -
XPPTr: Xanthine phosphoribosyltransferase, reversible | Diphosphate + Xanthosine 5-phosphate ⇌ 5-Phospho-alpha-D-ribose 1-diphosphate + Xanthine | cytosol | 2.4.2.22, 2.4.2.8 | D833_RS0123055 or D833_RS0113270 or WP_001291991.1 | -
r0502: Xanthine:NAD+ Oxidoreductase | H2O + NAD+ + Xanthine → H+ + NADH + Urate | cytosol | 1.17.1.4 | D833_RS0104570 and D833_RS0104580 and D833_RS0104575 | -
PUNP3: Purine-Nucleoside Phosphorylase (Guanosine) | Guanosine + phosphate ⇌ Guanine + alpha-D-Ribose 1-phosphate | cytosol | 2.4.2.1, 2.4.2.15 | D833_RS0123780 or D833_RS0102575 or (WP_000283878.1 or WP_000224879.1) | -
PNSDOPRT: Purine nucleoside:orthophosphate ribosyltransferase | Nebularine + phosphate ⇌ Purine + alpha-D-Ribose 1-phosphate | cytosol | - | WP_000224879.1 or WP_000283878.1 | -
ADNUC: adenosine hydrolase | Adenosine + H2O → Adenine + D-ribose | cytosol | 3.2.2.8 | D833_RS0101350 or D833_RS0123560 | -
ALLTN: allantoinase | Allantoin + H2O → allantoate + H+ | cytosol | 3.5.2.5 | D833_RS0114360 | -
NTD11: 5-Nucleotidase (IMP) | H2O + IMP → Inosine + phosphate | cytosol | 3.1.3.5, 3.1.3.99 | D833_RS0110735 or D833_RS0110730 or D833_RS0110745 or D833_RS0114230 | -
URDGLYCD: ureidoglycolate dehydrogenase | NAD+ + (-)-Ureidoglycolate → H+ + NADH + Oxalureate | cytosol | 1.1.1.154 | (WP_000703882.1 or D833_RS0114385 or WP_000214542.1) or (WP_000703882.1 or D833_RS0114385 or WP_000214542.1) | -
URDGLYCR: (S)-urdglyc[c]:nad[c]P+ oxidoreductase | NADP+ + (-)-Ureidoglycolate ⇌ H+ + NADPH + Oxalureate | cytosol | 1.1.1.154 | (WP_000703882.1 or D833_RS0114385 or WP_000214542.1) or (WP_000214542.1 or D833_RS0114385 or WP_000703882.1) | -

Genes: D833_RS0114415, D833_RS0114410, WP_000126520.1, D833_RS0117290, WP_000567511.1, D833_RS0119895, D833_RS0101350, D833_RS0123560, D833_RS0114360, WP_000012245.1, D833_RS0104655, D833_RS0110735, D833_RS0110730, D833_RS0110745, D833_RS0114230, WP_000224879.1, WP_000283878.1, D833_RS0123780, D833_RS0102575, WP_000703882.1, D833_RS0114385, WP_000214542.1, D833_RS0123055, D833_RS0113270, WP_001291991.1, D833_RS0104570, D833_RS0104580, D833_RS0104575